# Biosynthesis of secondary metabolites - Actinomyces sp. Chiba101 (part 2 of 2)
KEGG pathway actc01110
Organism: Actinomyces sp. Chiba101 (Prokaryotes > Bacteria > Actinomycetota > Actinomyces)
Derived from the reference map by orthology, which does not show that the pathway is active here.

Further reactions:
- Ultra-long-chain mono-unsaturated trans-2-enoyl-[acyl-carrier protein] <=> Ultra-long-chain mono-unsaturated acyl-[acyl-carrier protein]. Ultra-long-chain mono-unsaturated acyl-[acyl-carrier protein] + NAD+ <=> Ultra-long-chain mono-unsaturated trans-2-enoyl-[acyl-carrier protein] + NADH + H+ (R13269, EC 1.3.1.118). Catalysed by meromycolic acid enoyl-[acyl-carrier protein] reductase: CHIBA101_1072.
- Ultra-long-chain di-unsaturated trans-2-enoyl-[acyl-carrier protein] <=> Ultra-long-chain di-unsaturated acyl-[acyl-carrier protein]. Ultra-long-chain di-unsaturated acyl-[acyl-carrier protein] + NAD+ <=> Ultra-long-chain di-unsaturated trans-2-enoyl-[acyl-carrier protein] + NADH + H+ (R13273, EC 1.3.1.118). Catalysed by meromycolic acid enoyl-[acyl-carrier protein] reductase: CHIBA101_1072.
- Acetyl-CoA <=> Malonyl-CoA. ATP + Acetyl-CoA + HCO3- <=> ADP + Orthophosphate + Malonyl-CoA (R00742, EC 6.4.1.2). Catalysed by acetyl-CoA/propionyl-CoA/long-chain acyl-CoA carboxylase, biotin carboxylase, biotin carboxyl carrier protein: CHIBA101_1281.
- cis-beta-D-Glucosyl-2-hydroxycinnamate <=> cis-2-Hydroxycinnamate. cis-beta-D-Glucosyl-2-hydroxycinnamate + H2O <=> cis-2-Hydroxycinnamate + D-Glucose (R04998, EC 3.2.1.21). Catalysed by beta-glucosidase: CHIBA101_0960.
- Malonyl-CoA <=> Dodecanoyl-[acyl-carrier protein]. Malonyl-CoA + Acetyl-CoA <=> Dodecanoyl-[acyl-carrier protein] (R11671). Catalysed by 3-oxoacyl-[acyl-carrier protein] reductase: CHIBA101_0229, CHIBA101_1305.
- L-Aspartate <=> Oxaloacetate. L-Aspartate + 2-Oxoglutarate <=> Oxaloacetate + L-Glutamate (R00355, EC 2.6.1.1). Catalysed by aspartate aminotransferase: CHIBA101_0558.
- Phosphoenolpyruvate + Glycerone <=> Pyruvate + Glycerone phosphate (R01012, EC 2.7.1.121). Catalysed by phosphoenolpyruvate---glycerone phosphotransferase subunit DhaK: CHIBA101_0547.
- Glycerone phosphate <=> sn-Glycerol 1-phosphate. sn-Glycerol 1-phosphate + NAD+ <=> Glycerone phosphate + NADH + H+ (R05679, EC 1.1.1.261). Catalysed by glycerol-1-phosphate dehydrogenase [NAD(P)+]: CHIBA101_0524.
- Glycerone phosphate <=> sn-Glycerol 1-phosphate. sn-Glycerol 1-phosphate + NADP+ <=> Glycerone phosphate + NADPH + H+ (R05680, EC 1.1.1.261). Catalysed by glycerol-1-phosphate dehydrogenase [NAD(P)+]: CHIBA101_0524.
- Pyruvate <=> Phosphoenolpyruvate. ATP + Pyruvate <=> ADP + Phosphoenolpyruvate (R00200, EC 2.7.1.40). Catalysed by pyruvate kinase: CHIBA101_1166.
- Pyruvate <=> Acetyl-CoA. Pyruvate + CoA + NAD+ <=> Acetyl-CoA + CO2 + NADH + H+ (R00209, EC 1.2.1.104). Catalysed by pyruvate dehydrogenase E1 component: CHIBA101_1422; dihydrolipoyl dehydrogenase: CHIBA101_1390; pyruvate dehydrogenase E2 component (dihydrolipoyllysine-residue acetyltransferase): CHIBA101_1391.
- Oxaloacetate <=> Phosphoenolpyruvate. GTP + Oxaloacetate <=> GDP + Phosphoenolpyruvate + CO2 (R00431, EC 4.1.1.32). Catalysed by phosphoenolpyruvate carboxykinase (GTP): CHIBA101_0354.
- Oxaloacetate <=> Phosphoenolpyruvate. ITP + Oxaloacetate <=> IDP + Phosphoenolpyruvate + CO2 (R00726, EC 4.1.1.32). Catalysed by phosphoenolpyruvate carboxykinase (GTP): CHIBA101_0354.
- L-Tyrosine <=> 3-(4-Hydroxyphenyl)pyruvate. L-Tyrosine + 2-Oxoglutarate <=> 3-(4-Hydroxyphenyl)pyruvate + L-Glutamate (R00734, EC 2.6.1.1, 2.6.1.9). Catalysed by aspartate aminotransferase: CHIBA101_0558; histidinol-phosphate aminotransferase: CHIBA101_0047, CHIBA101_1012.
- Isopentenyl diphosphate + Geranyl diphosphate <=> 2-cis,6-trans-Farnesyl diphosphate. Geranyl diphosphate + Isopentenyl diphosphate <=> 2-cis,6-trans-Farnesyl diphosphate + Diphosphate (R08528, EC 2.5.1.68). Catalysed by short-chain Z-isoprenyl diphosphate synthase: CHIBA101_2112.
- Dimethylallyl diphosphate <=> tRNA containing 6-isopentenyladenosine. Dimethylallyl diphosphate + tRNA adenine <=> Diphosphate + tRNA containing 6-isopentenyladenosine (R01122, EC 2.5.1.75). Catalysed by tRNA dimethylallyltransferase: CHIBA101_1589.
- Dimethylallyl diphosphate <=> 1-Hydroxy-2-methyl-2-butenyl 4-diphosphate. Dimethylallyl diphosphate + 2 Oxidized ferredoxin + H2O <=> 1-Hydroxy-2-methyl-2-butenyl 4-diphosphate + 2 Reduced ferredoxin + 2 H+ (R08210, EC 1.17.7.4). Catalysed by 4-hydroxy-3-methylbut-2-en-1-yl diphosphate reductase: CHIBA101_2107.
- Menaquinone <=> Menaquinol. Menaquinone + H+ + NADH <=> Menaquinol + NAD+ (R02964, EC 1.6.5.2). Catalysed by NAD(P)H dehydrogenase (quinone): CHIBA101_0413; NAD(P)H dehydrogenase (quinone): CHIBA101_1301.
- Phylloquinol <=> Phylloquinone. Phylloquinone + NADH + H+ <=> Phylloquinol + NAD+ (R03816, EC 1.6.5.2). Catalysed by NAD(P)H dehydrogenase (quinone): CHIBA101_0413; NAD(P)H dehydrogenase (quinone): CHIBA101_1301.
- 2-Oxoglutarate <=> Succinyl-CoA. 2-Oxoglutarate + CoA + NAD+ <=> Succinyl-CoA + CO2 + NADH + H+ (R08549, EC 1.2.1.105). Catalysed by dihydrolipoyl dehydrogenase: CHIBA101_1390; multifunctional 2-oxoglutarate metabolism enzyme: CHIBA101_1862.
- L-Glutamate <=> L-Glutamyl 5-phosphate. ATP + L-Glutamate <=> ADP + L-Glutamyl 5-phosphate (R00239, EC 2.7.2.11). Catalysed by glutamate 5-kinase: CHIBA101_1534.
- L-Glutamate <=> N-Acetyl-L-glutamate. Acetyl-CoA + L-Glutamate <=> CoA + N-Acetyl-L-glutamate (R00259, EC 2.3.1.1). Catalysed by amino-acid N-acetyltransferase: CHIBA101_0528; glutamate N-acetyltransferase / amino-acid N-acetyltransferase: CHIBA101_1491.
- N-Acetyl-L-glutamate <=> N-Acetyl-L-glutamate 5-phosphate. ATP + N-Acetyl-L-glutamate <=> ADP + N-Acetyl-L-glutamate 5-phosphate (R02649, EC 2.7.2.8). Catalysed by acetylglutamate kinase: CHIBA101_1490.
- Uroporphyrinogen I <=> Coproporphyrinogen I. Uroporphyrinogen I <=> Coproporphyrinogen I + 4 CO2 (R04972, EC 4.1.1.37). Catalysed by uroporphyrinogen decarboxylase: CHIBA101_0176.
- Coproporphyrinogen III <=> Coproporphyrin III. Coproporphyrinogen III + 3 Oxygen <=> Coproporphyrin III + 3 Hydrogen peroxide (R04178, EC 1.3.3.15). Catalysed by protoporphyrinogen/coproporphyrinogen III oxidase: CHIBA101_0094, CHIBA101_0175.
- 3-Phospho-D-glycerate <=> 3-Phospho-D-glyceroyl phosphate. ATP + 3-Phospho-D-glycerate <=> ADP + 3-Phospho-D-glyceroyl phosphate (R01512, EC 2.7.2.3). Catalysed by phosphoglycerate kinase: CHIBA101_1204.
- 3-Phospho-D-glycerate <=> 3-Phosphonooxypyruvate. 3-Phospho-D-glycerate + NAD+ <=> 3-Phosphonooxypyruvate + NADH + H+ (R01513, EC 1.1.1.95). Catalysed by D-3-phosphoglycerate dehydrogenase / 2-oxoglutarate reductase: CHIBA101_2399.
- L-Serine <=> Pyruvate. L-Serine <=> Pyruvate + Ammonia (R00220, EC 4.3.1.19). Catalysed by threonine dehydratase: CHIBA101_2122.
- L-Serine <=> O-Phospho-L-serine. O-Phospho-L-serine + H2O <=> L-Serine + Orthophosphate (R00582, EC 3.1.3.3). Catalysed by phosphoserine phosphatase: CHIBA101_1074.
- O-Phospho-L-serine <=> 3-Phosphonooxypyruvate. O-Phospho-L-serine + 2-Oxoglutarate <=> 3-Phosphonooxypyruvate + L-Glutamate (R04173, EC 2.6.1.52). Catalysed by phosphoserine aminotransferase: CHIBA101_2400.
- L-Cystathionine <=> L-Homocysteine. L-Cystathionine + H2O <=> L-Homocysteine + Ammonia + Pyruvate (R01286, EC 4.4.1.13). Catalysed by cysteine-S-conjugate beta-lyase: CHIBA101_1622.
- 2-(2'-Methylthio)ethylmalic acid <=> 3-(2'-Methylthio)ethylmalic acid (R08620, EC 4.2.1.170). Catalysed by 3-isopropylmalate/(R)-2-methylmalate dehydratase large subunit: CHIBA101_1573.
- 2-Oxo-5-methylthiopentanoic acid <=> Homomethionine. 2-Oxo-5-methylthiopentanoic acid + L-Amino acid <=> Homomethionine + 2-Oxo acid (R08622, EC 2.6.1.-). Catalysed by branched-chain amino acid aminotransferase: CHIBA101_1705.
- L-Homocysteine <=> L-Methionine. 5-Methyltetrahydropteroyltri-L-glutamate + L-Homocysteine <=> Tetrahydropteroyltri-L-glutamate + L-Methionine (R04405, EC 2.1.1.14). Catalysed by 5-methyltetrahydropteroyltriglutamate--homocysteine methyltransferase: CHIBA101_0295, CHIBA101_1010.
- L-Homocysteine <=> L-Methionine. S-Methyl-L-methionine + L-Homocysteine <=> 2 L-Methionine (R11063, EC 2.1.1.10). Catalysed by homocysteine S-methyltransferase: CHIBA101_1633.
- D-Glycerate <=> 2-Phospho-D-glycerate. D-Glycerate + ATP <=> 2-Phospho-D-glycerate + ADP (R08572, EC 2.7.1.165). Catalysed by glycerate 2-kinase: CHIBA101_1440, CHIBA101_1803.
- 2-Phospho-D-glycerate <=> Phosphoenolpyruvate. 2-Phospho-D-glycerate <=> Phosphoenolpyruvate + H2O (R00658, EC 4.2.1.11). Catalysed by enolase 1/2/3: CHIBA101_2141.
- 2-Phospho-D-glycerate <=> 3-Phospho-D-glycerate (R01518, EC 5.4.2.11). Catalysed by 2,3-bisphosphoglycerate-dependent phosphoglycerate mutase: CHIBA101_0282.
- Ammonia <=> Carbamoyl phosphate. ATP + Ammonia + HCO3- <=> ADP + Carbamoyl phosphate + H2O (R00150, EC 2.7.2.2). Catalysed by carbamate kinase: CHIBA101_0265, CHIBA101_2394.
- Ammonia <=> L-Glutamine. L-Glutamine + H2O <=> L-Glutamate + Ammonia (R00256, EC 3.5.1.2, 6.3.5.5). Catalysed by carbamoyl-phosphate synthase large subunit: CHIBA101_1296; carbamoyl-phosphate synthase small subunit: CHIBA101_1297; phosphoribosylformylglycinamidine synthase subunit PurQ / glutaminase: CHIBA101_0361.
- L-Proline <=> (S)-1-Pyrroline-5-carboxylate. L-Proline + NAD+ <=> (S)-1-Pyrroline-5-carboxylate + NADH + H+ (R01248, EC 1.5.1.2). Catalysed by pyrroline-5-carboxylate reductase: CHIBA101_1749.
- L-Proline <=> (S)-1-Pyrroline-5-carboxylate. L-Proline + NADP+ <=> (S)-1-Pyrroline-5-carboxylate + NADPH + H+ (R01251, EC 1.5.1.2). Catalysed by pyrroline-5-carboxylate reductase: CHIBA101_1749.
- L-Proline <=> (S)-1-Pyrroline-5-carboxylate. L-Proline + Quinone <=> (S)-1-Pyrroline-5-carboxylate + Hydroquinone (R01253, EC 1.5.5.2). Catalysed by RHH-type transcriptional regulator, proline utilization regulon repressor / proline dehydrogenase / delta 1-pyrroline-5-carboxylate dehydrogenase: CHIBA101_1055.
- ATP + Glycerol <=> ADP + sn-Glycerol 3-phosphate (R00847, EC 2.7.1.30). Catalysed by glycerol kinase: CHIBA101_0515.
- Links sn-Glycerol 3-phosphate and Glycerol. sn-Glycerol 3-phosphate + H2O <=> Glycerol + Orthophosphate (R00841, EC 3.1.3.21). Catalysed by glycerol-1-phosphatase: CHIBA101_1476.
- Phosphatidate <=> CDP-diacylglycerol. CTP + Phosphatidate <=> Diphosphate + CDP-diacylglycerol (R01799, EC 2.7.7.41). Catalysed by phosphatidate cytidylyltransferase: CHIBA101_0935, CHIBA101_1447.
- Phosphatidate <=> 1-Acyl-sn-glycerol 3-phosphate. Phosphatidate + CoA <=> 1-Acyl-sn-glycerol 3-phosphate + Acyl-CoA (R02241, EC 2.3.1.51). Catalysed by 1-acyl-sn-glycerol-3-phosphate acyltransferase: CHIBA101_1090, CHIBA101_1446, CHIBA101_1570.
- 1,2-Diacyl-sn-glycerol <=> Phosphatidate. ATP + 1,2-Diacyl-sn-glycerol <=> ADP + Phosphatidate (R02240, EC 2.7.1.107). Catalysed by diacylglycerol kinase (ATP): CHIBA101_0066, CHIBA101_0226.
- ADP <=> ATP. ATP + NDP <=> ADP + Nucleoside triphosphate (R00331, EC 2.7.4.6). Catalysed by nucleoside-diphosphate kinase: CHIBA101_1728.
- L-Glutamate 5-semialdehyde <=> L-Glutamyl 5-phosphate. L-Glutamate 5-semialdehyde + Orthophosphate + NADP+ <=> L-Glutamyl 5-phosphate + NADPH + H+ (R03313, EC 1.2.1.41). Catalysed by glutamate-5-semialdehyde dehydrogenase: CHIBA101_1532.
- N-Acetyl-L-glutamate 5-semialdehyde <=> N-Acetyl-L-glutamate 5-phosphate. N-Acetyl-L-glutamate 5-semialdehyde + Orthophosphate + NADP+ <=> N-Acetyl-L-glutamate 5-phosphate + NADPH + H+ (R03443, EC 1.2.1.38). Catalysed by N-acetyl-gamma-glutamyl-phosphate reductase: CHIBA101_1492.
- sn-Glycerol 3-phosphate <=> Glycerone phosphate. sn-Glycerol 3-phosphate + NAD+ <=> Glycerone phosphate + NADH + H+ (R00842, EC 1.1.1.94). Catalysed by glycerol-3-phosphate dehydrogenase (NAD(P)+): CHIBA101_1569.
- sn-Glycerol 3-phosphate <=> Glycerone phosphate. sn-Glycerol 3-phosphate + NADP+ <=> Glycerone phosphate + NADPH + H+ (R00844, EC 1.1.1.94). Catalysed by glycerol-3-phosphate dehydrogenase (NAD(P)+): CHIBA101_1569.
- sn-Glycerol 3-phosphate <=> Glycerone phosphate. sn-Glycerol 3-phosphate + FAD <=> Glycerone phosphate + FADH2 (R00848, EC 1.1.5.3). Catalysed by glycerol-3-phosphate dehydrogenase: CHIBA101_0517.
- D-Ribulose 5-phosphate <=> D-Xylulose 5-phosphate (R01529, EC 5.1.3.1). Catalysed by ribulose-phosphate 3-epimerase: CHIBA101_1283.
- 2-Polyprenyl-6-methoxy-1,4-benzoquinone <=> 2-Polyprenyl-3-methyl-6-methoxy-1,4-benzoquinone. 2-Polyprenyl-6-methoxy-1,4-benzoquinone + S-Adenosyl-L-methionine <=> 2-Polyprenyl-3-methyl-6-methoxy-1,4-benzoquinone + S-Adenosyl-L-homocysteine (R08774). Catalysed by demethylmenaquinone methyltransferase / 2-methoxy-6-polyprenyl-1,4-benzoquinol methylase: CHIBA101_2053.
- D-Fructose 6-phosphate <=> D-Fructose 1,6-bisphosphate. ATP + D-Fructose 6-phosphate <=> ADP + D-Fructose 1,6-bisphosphate (R00756, EC 2.7.1.11). Catalysed by 6-phosphofructokinase 1: CHIBA101_1822.
- D-Fructose 1,6-bisphosphate <=> Glycerone phosphate + D-Glyceraldehyde 3-phosphate (R01068, EC 4.1.2.13). Catalysed by fructose-bisphosphate aldolase, class I: CHIBA101_0058; fructose-bisphosphate aldolase, class II: CHIBA101_0344.
- D-Glyceraldehyde 3-phosphate <=> Glycerone phosphate (R01015, EC 5.3.1.1). Catalysed by triosephosphate isomerase (TIM): CHIBA101_1205.
- D-Glyceraldehyde 3-phosphate <=> 3-Phospho-D-glyceroyl phosphate. D-Glyceraldehyde 3-phosphate + Orthophosphate + NAD+ <=> 3-Phospho-D-glyceroyl phosphate + NADH + H+ (R01061, EC 1.2.1.12). Catalysed by glyceraldehyde 3-phosphate dehydrogenase (phosphorylating): CHIBA101_1203.
- D-Glyceraldehyde 3-phosphate + D-Fructose 6-phosphate <=> D-Erythrose 4-phosphate + D-Xylulose 5-phosphate. D-Fructose 6-phosphate + D-Glyceraldehyde 3-phosphate <=> D-Erythrose 4-phosphate + D-Xylulose 5-phosphate (R01067, EC 2.2.1.1). Catalysed by transketolase: CHIBA101_0519, CHIBA101_2388, CHIBA101_2389.
- D-Glyceraldehyde 3-phosphate + Sedoheptulose 7-phosphate <=> D-Xylulose 5-phosphate + D-Ribose 5-phosphate. Sedoheptulose 7-phosphate + D-Glyceraldehyde 3-phosphate <=> D-Ribose 5-phosphate + D-Xylulose 5-phosphate (R01641, EC 2.2.1.1). Catalysed by transketolase: CHIBA101_0519, CHIBA101_2388, CHIBA101_2389.
- D-Ribose 5-phosphate <=> 5-Phospho-alpha-D-ribose 1-diphosphate. ATP + D-Ribose 5-phosphate <=> AMP + 5-Phospho-alpha-D-ribose 1-diphosphate (R01049, EC 2.7.6.1). Catalysed by ribose-phosphate pyrophosphokinase: CHIBA101_2147.
- D-Ribose 5-phosphate <=> D-Ribulose 5-phosphate (R01056, EC 5.3.1.6). Catalysed by ribose 5-phosphate isomerase B: CHIBA101_0520, CHIBA101_1804.
- D-Glyceraldehyde 3-phosphate + Sedoheptulose 7-phosphate <=> D-Erythrose 4-phosphate + D-Fructose 6-phosphate. Sedoheptulose 7-phosphate + D-Glyceraldehyde 3-phosphate <=> D-Erythrose 4-phosphate + D-Fructose 6-phosphate (R08575, EC 2.2.1.2). Catalysed by transaldolase: CHIBA101_0667.
- D-Fructose 6-phosphate <=> D-Fructose 1,6-bisphosphate. Diphosphate + D-Fructose 6-phosphate <=> Orthophosphate + D-Fructose 1,6-bisphosphate (R00764, EC 2.7.1.90). Catalysed by diphosphate-dependent phosphofructokinase: CHIBA101_1092.
- L-2-Aminoadipate <=> 2-Oxoadipate. L-2-Aminoadipate + 2-Oxoglutarate <=> 2-Oxoadipate + L-Glutamate (R01939, EC 2.6.1.39). Catalysed by 2-aminoadipate transaminase: CHIBA101_2413.
- 2-Oxoadipate <=> Glutaryl-CoA. 2-Oxoadipate + CoA + NAD+ <=> Glutaryl-CoA + CO2 + NADH + H+ (R01933, EC 1.2.1.-). Catalysed by dihydrolipoyl dehydrogenase: CHIBA101_1390.
- Indole <=> L-Tryptophan. L-Serine + Indole <=> L-Tryptophan + H2O (R00674, EC 4.2.1.20). Catalysed by tryptophan synthase alpha chain: CHIBA101_1025; tryptophan synthase beta chain: CHIBA101_1026, CHIBA101_1030.
- meso-2,6-Diaminoheptanedioate <=> L-2-Amino-6-oxoheptanedioate. meso-2,6-Diaminoheptanedioate + NADP+ + H2O <=> L-2-Amino-6-oxoheptanedioate + Ammonia + NADPH + H+ (R02755, EC 1.4.1.16). Catalysed by diaminopimelate dehydrogenase: CHIBA101_2093.
- L-Arginine <=> L-Citrulline. L-Arginine + H2O <=> L-Citrulline + Ammonia (R00552, EC 3.5.3.6). Catalysed by arginine deiminase: CHIBA101_0267, CHIBA101_0463.
- Propanoyl-CoA <=> (S)-Methylmalonyl-CoA. ATP + Propanoyl-CoA + HCO3- <=> ADP + Orthophosphate + (S)-Methylmalonyl-CoA (R01859, EC 6.4.1.3). Catalysed by propionyl-CoA carboxylase beta subunit: CHIBA101_1280; acetyl-CoA/propionyl-CoA/long-chain acyl-CoA carboxylase, biotin carboxylase, biotin carboxyl carrier protein: CHIBA101_1281.
- Prephenate <=> 3-(4-Hydroxyphenyl)pyruvate. Prephenate + NAD+ <=> 3-(4-Hydroxyphenyl)pyruvate + CO2 + NADH + H+ (R01728, EC 1.3.1.12). Catalysed by prephenate dehydrogenase: CHIBA101_1212.
- Isocitrate <=> Oxalosuccinate. Isocitrate + NADP+ <=> Oxalosuccinate + NADPH + H+ (R01899, EC 1.1.1.42). Catalysed by isocitrate dehydrogenase: CHIBA101_1877.
- Oxalosuccinate <=> 2-Oxoglutarate. Oxalosuccinate <=> 2-Oxoglutarate + CO2 (R00268, EC 1.1.1.42). Catalysed by isocitrate dehydrogenase: CHIBA101_1877.
- (S)-Malate <=> Fumarate. (S)-Malate <=> Fumarate + H2O (R01082, EC 4.2.1.2). Catalysed by fumarate hydratase, class II: CHIBA101_0855.
- D-Glucose 1-phosphate <=> alpha-D-Glucose 6-phosphate (R00959, EC 5.4.2.2). Catalysed by phosphoglucomutase: CHIBA101_0049.
- alpha-D-Glucose 6-phosphate <=> beta-D-Glucose 6-phosphate (R02739, EC 5.1.3.15, 5.3.1.9). Catalysed by glucose-6-phosphate 1-epimerase: CHIBA101_1134; glucose-6-phosphate isomerase: CHIBA101_1216.
- beta-D-Glucose 6-phosphate <=> D-Glucono-1,5-lactone 6-phosphate. beta-D-Glucose 6-phosphate + NADP+ <=> D-Glucono-1,5-lactone 6-phosphate + NADPH + H+ (R02736, EC 1.1.1.363, 1.1.1.49). Catalysed by glucose-6-phosphate 1-dehydrogenase: CHIBA101_1233.
- D-Glucono-1,5-lactone 6-phosphate <=> 6-Phospho-D-gluconate. D-Glucono-1,5-lactone 6-phosphate + H2O <=> 6-Phospho-D-gluconate (R02035, EC 3.1.1.31). Catalysed by 6-phosphogluconolactonase: CHIBA101_1231.
- 6-Phospho-D-gluconate <=> D-Ribulose 5-phosphate. 6-Phospho-D-gluconate + NADP+ <=> D-Ribulose 5-phosphate + CO2 + NADPH + H+ (R01528, EC 1.1.1.44). Catalysed by 6-phosphogluconate dehydrogenase: CHIBA101_1234.
- 6-Phospho-D-gluconate <=> D-Ribulose 5-phosphate. 6-Phospho-D-gluconate + NAD+ <=> D-Ribulose 5-phosphate + CO2 + NADH + H+ (R10221, EC 1.1.1.343). Catalysed by 6-phosphogluconate dehydrogenase: CHIBA101_1234.
- beta-D-Glucose 6-phosphate <=> D-Glucono-1,5-lactone 6-phosphate. beta-D-Glucose 6-phosphate + NAD+ <=> D-Glucono-1,5-lactone 6-phosphate + NADH + H+ (R10907, EC 1.1.1.363). Catalysed by glucose-6-phosphate 1-dehydrogenase: CHIBA101_1233.
- alpha-D-Glucose 6-phosphate <=> beta-D-Fructose 6-phosphate (R02740, EC 5.3.1.9). Catalysed by glucose-6-phosphate isomerase: CHIBA101_1216.
- alpha-D-Glucose 6-phosphate <=> D-Fructose 6-phosphate (R13199, EC 5.3.1.9). Catalysed by glucose-6-phosphate isomerase: CHIBA101_1216.
- D-Glucose 1-phosphate <=> D-Glucose 6-phosphate (R08639, EC 5.4.2.2). Catalysed by phosphoglucomutase: CHIBA101_0049.
- D-Glucose 6-phosphate <=> D-Glucose. ATP + D-Glucose <=> ADP + D-Glucose 6-phosphate (R00299, EC 2.7.1.2). Catalysed by glucokinase: CHIBA101_1665, CHIBA101_2370.
- D-Gluconic acid <=> 6-Phospho-D-gluconate. ATP + D-Gluconic acid <=> ADP + 6-Phospho-D-gluconate (R01737, EC 2.7.1.12). Catalysed by gluconokinase: CHIBA101_0422.
- D-Glucose 6-phosphate <=> D-Fructose 6-phosphate (R00771, EC 5.3.1.9). Catalysed by glucose-6-phosphate isomerase: CHIBA101_1216.
- 1D-myo-Inositol 3-phosphate <=> myo-Inositol. 1D-myo-Inositol 3-phosphate + H2O <=> myo-Inositol + Orthophosphate (R01187, EC 3.1.3.25). Catalysed by myo-inositol-1(or 4)-monophosphatase: CHIBA101_1462.
- myo-Inositol <=> 2,4,6/3,5-Pentahydroxycyclohexanone. myo-Inositol + NAD+ <=> 2,4,6/3,5-Pentahydroxycyclohexanone + NADH + H+ (R01183, EC 1.1.1.18). Catalysed by myo-inositol 2-dehydrogenase / D-chiro-inositol 1-dehydrogenase: CHIBA101_0666, CHIBA101_0675, CHIBA101_0872, CHIBA101_1837.
- Starch <=> D-Glucose 1-phosphate. Starch + Orthophosphate <=> Amylose + D-Glucose 1-phosphate (R02111, EC 2.4.1.1). Catalysed by glycogen phosphorylase: CHIBA101_0793; 4-alpha-glucanotransferase: CHIBA101_1814; pullulanase: CHIBA101_0107.
- Starch <=> Maltose + Dextrin. Starch <=> Dextrin + Maltose (R02112, EC 3.2.1.1, 3.2.1.133). Catalysed by cyclomaltodextrinase / maltogenic alpha-amylase / neopullulanase: CHIBA101_0212, CHIBA101_0802; maltose alpha-D-glucosyltransferase / alpha-amylase: CHIBA101_0820.
- Maltodextrin <=> Maltose. Maltodextrin + H2O <=> Maltose (R11262, EC 3.2.1.1, 3.2.1.133). Catalysed by cyclomaltodextrinase / maltogenic alpha-amylase / neopullulanase: CHIBA101_0212, CHIBA101_0802; maltose alpha-D-glucosyltransferase / alpha-amylase: CHIBA101_0820.
- L-Homoserine <=> O-Succinyl-L-homoserine. Succinyl-CoA + L-Homoserine <=> CoA + O-Succinyl-L-homoserine (R01777, EC 2.3.1.46). Catalysed by homoserine O-acetyltransferase/O-succinyltransferase: CHIBA101_0471.
- O-Succinyl-L-homoserine <=> Succinate + L-Cystathionine. O-Succinyl-L-homoserine + L-Cysteine <=> L-Cystathionine + Succinate (R03260, EC 2.5.1.48). Catalysed by cystathionine gamma-synthase: CHIBA101_0102.
- Succinate <=> Succinyl-CoA. ATP + Succinate + CoA <=> ADP + Orthophosphate + Succinyl-CoA (R00405, EC 6.2.1.5). Catalysed by succinyl-CoA synthetase alpha subunit: CHIBA101_1820; succinyl-CoA synthetase beta subunit: CHIBA101_1821.
- Succinate <=> Fumarate. Quinone + Succinate <=> Hydroquinone + Fumarate (R02164, EC 1.3.5.1). Catalysed by succinate dehydrogenase flavoprotein subunit: CHIBA101_0642; succinate dehydrogenase iron-sulfur subunit: CHIBA101_0643.
- L-Threonine <=> 2-Oxobutanoate. L-Threonine <=> 2-Oxobutanoate + Ammonia (R00996, EC 4.3.1.19). Catalysed by threonine dehydratase: CHIBA101_2122.
- Fe-coproporphyrin III <=> Coproporphyrin III. Fe-coproporphyrin III + 2 H+ <=> Coproporphyrin III + Fe2+ (R11329, EC 4.99.1.9). Catalysed by protoporphyrin/coproporphyrin ferrochelatase: CHIBA101_0178, CHIBA101_1038.
- Aminofructose 6-phosphate <=> Iminoerythrose 4-phosphate. Aminofructose 6-phosphate + D-Ribose 5-phosphate <=> Iminoerythrose 4-phosphate + Sedoheptulose 7-phosphate (R06590, EC 2.2.1.1). Catalysed by transketolase: CHIBA101_0519, CHIBA101_2388, CHIBA101_2389.
- AMP <=> ADP. ATP + AMP <=> 2 ADP (R00127, EC 2.7.4.3). Catalysed by adenylate kinase: CHIBA101_0618.
- IMP <=> 1-(5'-Phosphoribosyl)-5-formamido-4-imidazolecarboxamide. IMP + H2O <=> 1-(5'-Phosphoribosyl)-5-formamido-4-imidazolecarboxamide (R01127, EC 3.5.4.10). Catalysed by phosphoribosylaminoimidazolecarboxamide formyltransferase / IMP cyclohydrolase: CHIBA101_0780.
- IMP <=> Xanthosine 5'-phosphate. IMP + NAD+ + H2O <=> Xanthosine 5'-phosphate + NADH + H+ (R01130, EC 1.1.1.205). Catalysed by IMP dehydrogenase: CHIBA101_0650, CHIBA101_0652.
- Xanthosine 5'-phosphate <=> Xanthine. Xanthosine 5'-phosphate + Diphosphate <=> Xanthine + 5-Phospho-alpha-D-ribose 1-diphosphate (R02142, EC 2.4.2.8). Catalysed by hypoxanthine phosphoribosyltransferase: CHIBA101_0477.
- Xanthosine <=> Xanthine. Xanthosine + Orthophosphate <=> Xanthine + alpha-D-Ribose 1-phosphate (R02297, EC 2.4.2.1). Catalysed by purine-nucleoside phosphorylase: CHIBA101_2275.
- L-Asparagine <=> L-Aspartate. L-Asparagine + H2O <=> L-Aspartate + Ammonia (R00485, EC 3.5.1.1). Catalysed by L-asparaginase: CHIBA101_0277.
- Sulfate <=> Adenylyl sulfate. ATP + Sulfate <=> Diphosphate + Adenylyl sulfate (R00529, EC 2.7.7.4). Catalysed by sulfate adenylyltransferase subunit 1: CHIBA101_1744; sulfate adenylyltransferase subunit 2: CHIBA101_1743.
- L-Asparagine <=> L-Aspartate. ATP + L-Aspartate + L-Glutamine + H2O <=> AMP + Diphosphate + L-Asparagine + L-Glutamate (R00578, EC 6.3.5.4). Catalysed by asparagine synthase (glutamine-hydrolysing): CHIBA101_1949, CHIBA101_1984.
- (S)-Lactate <=> Pyruvate. (S)-Lactate + NAD+ <=> Pyruvate + NADH + H+ (R00703, EC 1.1.1.27). Catalysed by L-lactate dehydrogenase: CHIBA101_1581.
- 5-Phosphoribosylamine <=> 5-Phospho-alpha-D-ribose 1-diphosphate. 5-Phosphoribosylamine + Diphosphate + L-Glutamate <=> L-Glutamine + 5-Phospho-alpha-D-ribose 1-diphosphate + H2O (R01072, EC 2.4.2.14). Catalysed by amidophosphoribosyltransferase: CHIBA101_0381.
- L-Leucine <=> 4-Methyl-2-oxopentanoate. L-Leucine + 2-Oxoglutarate <=> 4-Methyl-2-oxopentanoate + L-Glutamate (R01090, EC 2.6.1.42). Catalysed by branched-chain amino acid aminotransferase: CHIBA101_1705.
- alpha-D-Glucose <=> beta-D-Glucose (R01602, EC 5.1.3.3). Catalysed by aldose 1-epimerase: CHIBA101_0549.
- beta-D-Glucose <=> beta-D-Glucose 6-phosphate. ATP + beta-D-Glucose <=> ADP + beta-D-Glucose 6-phosphate (R01600, EC 2.7.1.2). Catalysed by glucokinase: CHIBA101_1665, CHIBA101_2370.
- beta-D-Glucose <=> beta-D-Glucose 6-phosphate. Polyphosphate + beta-D-Glucose <=> Polyphosphate + beta-D-Glucose 6-phosphate (R02187, EC 2.7.1.63). Catalysed by polyphosphate glucokinase: CHIBA101_0626.
- Apo-[acyl-carrier protein] <=> Acyl-carrier protein. CoA + Apo-[acyl-carrier protein] <=> Adenosine 3',5'-bisphosphate + Acyl-carrier protein (R01625, EC 2.7.8.7). Catalysed by holo-[acyl-carrier protein] synthase: CHIBA101_1277.
- alpha-D-Glucose <=> alpha-D-Glucose 6-phosphate. ATP + alpha-D-Glucose <=> ADP + alpha-D-Glucose 6-phosphate (R01786, EC 2.7.1.2). Catalysed by glucokinase: CHIBA101_1665, CHIBA101_2370.
- alpha-D-Glucose <=> alpha-D-Glucose 6-phosphate. Polyphosphate + alpha-D-Glucose <=> Polyphosphate + alpha-D-Glucose 6-phosphate (R02189, EC 2.7.1.63). Catalysed by polyphosphate glucokinase: CHIBA101_0626.
- N-Acetylornithine <=> N-Acetyl-L-glutamate 5-semialdehyde. N-Acetylornithine + 2-Oxoglutarate <=> N-Acetyl-L-glutamate 5-semialdehyde + L-Glutamate (R02283, EC 2.6.1.11). Catalysed by acetylornithine/N-succinyldiaminopimelate aminotransferase: CHIBA101_1489.
- Prunasin <=> Mandelonitrile. Prunasin + H2O <=> Mandelonitrile + D-Glucose (R02558, EC 3.2.1.21). Catalysed by beta-glucosidase: CHIBA101_0960.
- Prunasin <=> Amygdalin. Prunasin + D-Glucose <=> Amygdalin + H2O (R02985, EC 3.2.1.21). Catalysed by beta-glucosidase: CHIBA101_0960.
- 5-Phosphoribosylamine <=> 5'-Phosphoribosylglycinamide. ATP + 5-Phosphoribosylamine + Glycine <=> ADP + Orthophosphate + 5'-Phosphoribosylglycinamide (R04144, EC 6.3.4.13). Catalysed by phosphoribosylamine---glycine ligase: CHIBA101_0356.
- 5'-Phosphoribosyl-N-formylglycinamide <=> 2-(Formamido)-N1-(5'-phosphoribosyl)acetamidine. ATP + 5'-Phosphoribosyl-N-formylglycinamide + L-Glutamine + H2O <=> ADP + Orthophosphate + 2-(Formamido)-N1-(5'-phosphoribosyl)acetamidine + L-Glutamate (R04463, EC 6.3.5.3). Catalysed by phosphoribosylformylglycinamidine synthase subunit PurS: CHIBA101_0360; phosphoribosylformylglycinamidine synthase subunit PurQ / glutaminase: CHIBA101_0361; phosphoribosylformylglycinamidine synthase subunit PurL: CHIBA101_0363.
- 2-(Formamido)-N1-(5'-phosphoribosyl)acetamidine <=> Aminoimidazole ribotide. ATP + 2-(Formamido)-N1-(5'-phosphoribosyl)acetamidine <=> ADP + Orthophosphate + Aminoimidazole ribotide (R04208, EC 6.3.3.1). Catalysed by phosphoribosylformylglycinamidine cyclo-ligase: CHIBA101_0382.
- Aminoimidazole ribotide <=> 5-Carboxyamino-1-(5-phospho-D-ribosyl)imidazole. ATP + Aminoimidazole ribotide + HCO3- <=> ADP + Orthophosphate + 5-Carboxyamino-1-(5-phospho-D-ribosyl)imidazole (R07404, EC 6.3.4.18). Catalysed by 5-(carboxyamino)imidazole ribonucleotide synthase: CHIBA101_2011.
- 5-Carboxyamino-1-(5-phospho-D-ribosyl)imidazole <=> 1-(5-Phospho-D-ribosyl)-5-amino-4-imidazolecarboxylate (R07405, EC 5.4.99.18). Catalysed by 5-(carboxyamino)imidazole ribonucleotide mutase: CHIBA101_2010.
- 1-(5-Phospho-D-ribosyl)-5-amino-4-imidazolecarboxylate <=> 1-(5'-Phosphoribosyl)-5-amino-4-(N-succinocarboxamide)-imidazole. ATP + 1-(5-Phospho-D-ribosyl)-5-amino-4-imidazolecarboxylate + L-Aspartate <=> ADP + Orthophosphate + 1-(5'-Phosphoribosyl)-5-amino-4-(N-succinocarboxamide)-imidazole (R04591, EC 6.3.2.6). Catalysed by phosphoribosylaminoimidazole-succinocarboxamide synthase: CHIBA101_0357.
- 1-(5'-Phosphoribosyl)-5-amino-4-(N-succinocarboxamide)-imidazole <=> 1-(5'-Phosphoribosyl)-5-amino-4-imidazolecarboxamide. 1-(5'-Phosphoribosyl)-5-amino-4-(N-succinocarboxamide)-imidazole <=> Fumarate + 1-(5'-Phosphoribosyl)-5-amino-4-imidazolecarboxamide (R04559, EC 4.3.2.2). Catalysed by adenylosuccinate lyase: CHIBA101_0041.
- 1-(5'-Phosphoribosyl)-5-amino-4-imidazolecarboxamide <=> 1-(5'-Phosphoribosyl)-5-formamido-4-imidazolecarboxamide. 10-Formyltetrahydrofolate + 1-(5'-Phosphoribosyl)-5-amino-4-imidazolecarboxamide <=> Tetrahydrofolate + 1-(5'-Phosphoribosyl)-5-formamido-4-imidazolecarboxamide (R04560, EC 2.1.2.3). Catalysed by phosphoribosylaminoimidazolecarboxamide formyltransferase / IMP cyclohydrolase: CHIBA101_0780.
- 5'-Phosphoribosylglycinamide <=> 5'-Phosphoribosyl-N-formylglycinamide. Formate + ATP + 5'-Phosphoribosylglycinamide <=> ADP + Orthophosphate + 5'-Phosphoribosyl-N-formylglycinamide (R06974, EC 6.3.1.21). Catalysed by phosphoribosylglycinamide formyltransferase 2: CHIBA101_1199.
- 2-Octaprenyl-6-methoxy-1,4-benzoquinone <=> 2-Octaprenyl-3-methyl-6-methoxy-1,4-benzoquinone. 2-Octaprenyl-6-methoxy-1,4-benzoquinone + S-Adenosyl-L-methionine <=> 2-Octaprenyl-3-methyl-6-methoxy-1,4-benzoquinone + S-Adenosyl-L-homocysteine (R04990). Catalysed by demethylmenaquinone methyltransferase / 2-methoxy-6-polyprenyl-1,4-benzoquinol methylase: CHIBA101_2053.
- Very-long-chain acyl-CoA <=> Very-long-chain alpha-carboxyacyl-CoA. ATP + Very-long-chain acyl-CoA + HCO3- <=> ADP + Orthophosphate + Very-long-chain alpha-carboxyacyl-CoA (R13256, EC 6.4.1.-). Catalysed by acetyl-CoA/propionyl-CoA/long-chain acyl-CoA carboxylase, biotin carboxylase, biotin carboxyl carrier protein: CHIBA101_1281.
- Links Very-long-chain acyl-[acyl-carrier protein] and Very-long-chain trans-2-enoyl-[acyl-carrier protein]. Very-long-chain acyl-[acyl-carrier protein] + NAD+ <=> Very-long-chain trans-2-enoyl-[acyl-carrier protein] + NADH + H+ (R13265, EC 1.3.1.118). Catalysed by meromycolic acid enoyl-[acyl-carrier protein] reductase: CHIBA101_1072.
- Links Sinigrin and Sinigrin-6-phosphate. Sinigrin + Protein N(pi)-phospho-L-histidine <=> Sinigrin-6-phosphate + Protein histidine (R13791, EC 2.7.1.-). Catalysed by beta-glucoside PTS system EIICBA component: CHIBA101_1083, CHIBA101_1196.
- UDP-glucose <=> D-Glucose 1-phosphate. UTP + D-Glucose 1-phosphate <=> Diphosphate + UDP-glucose (R00289, EC 2.7.7.9). Catalysed by UTP--glucose-1-phosphate uridylyltransferase: CHIBA101_1190.
- D-Fructose <=> D-Fructose 6-phosphate. ATP + D-Fructose <=> ADP + D-Fructose 6-phosphate (R00760, EC 2.7.1.4). Catalysed by fructokinase: CHIBA101_2111.
- Sucrose <=> D-Fructose. Sucrose + H2O <=> D-Fructose + D-Glucose (R00801, EC 3.2.1.20, 3.2.1.26). Catalysed by alpha-glucosidase: CHIBA101_2341; beta-fructofuranosidase: CHIBA101_1713, CHIBA101_2109.
- Enzyme N6-(dihydrolipoyl)lysine + NAD+ <=> Enzyme N6-(lipoyl)lysine + NADH + H+ (R07618, EC 1.8.1.4). Catalysed by dihydrolipoyl dehydrogenase: CHIBA101_1390.
- Long-chain acyl-[acyl-carrier protein] + NAD+ <=> Long-chain trans-2-enoyl-[acyl-carrier protein] + NADH + H+ (R13261, EC 1.3.1.118). Catalysed by meromycolic acid enoyl-[acyl-carrier protein] reductase: CHIBA101_1072.
- Sinigrin-6-phosphate + H2O <=> Allyl isothiocyanate + Sulfate + D-Glucose 6-phosphate (R13792, EC 3.2.1.86). Catalysed by 6-phospho-beta-glucosidase: CHIBA101_1197.

Other genes on the map:
- CHIBA101_0447: pyruvate, phosphate dikinase [K01006; EC 2.7.9.1]

Modules complete in this genome:
- Valine/isoleucine biosynthesis, pyruvate => valine / 2-oxobutanoate => isoleucine (M00019)
- Cysteine biosynthesis, serine => cysteine (M00021)
- Tryptophan biosynthesis, chorismate => tryptophan (M00023)
- Riboflavin biosynthesis, plants and bacteria, GTP => riboflavin/FMN/FAD (M00125)
- Histidine biosynthesis, PRPP => histidine (M00026)
- Threonine biosynthesis, aspartate => homoserine => threonine (M00018)
- Leucine biosynthesis, 2-oxoisovalerate => 2-oxoisocaproate (M00432)
- dTDP-L-Rha biosynthesis, Glc-1P => dTDP-L-Rha (M00793)
